Cardiolipin Biosynthesis CL(18:4(6Z,9Z,12Z,15Z)/18:2(9Z,12Z)/22:5(7Z,10Z,13Z,16Z,19Z)/20:3(11Z,14Z,17Z)) (SMP0660586)

Organism: Rattus norvegicus
Category: Metabolite Pathway / Metabolic

Description
Cardiolipin (CL) is an important component of the inner mitochondrial membrane where it constitutes about 20% of the total lipid composition. It is essential for the optimal function of numerous enzymes that are involved in mitochondrial energy metabolism (Wikipedia). Cardiolipin biosynthesis occurs mainly in the mitochondria, but there also exists an alternative synthesis route for CDP-diacylglycerol that takes place in the endoplasmic reticulum. This second route may supplement this pathway. All membrane-localized enzymes are coloured dark green in the image. First, dihydroxyacetone phosphate (or glycerone phosphate) from glycolysis is used by the cytosolic enzyme glycerol-3-phosphate dehydrogenase [NAD(+)] to synthesize sn-glycerol 3-phosphate. Second, the mitochondrial outer membrane enzyme glycerol-3-phosphate acyltransferase esterifies an acyl-group to the sn-1 position of sn-glycerol 3-phosphate to form 1-acyl-sn-glycerol 3-phosphate (lysophosphatidic acid or LPA). Third, the enzyme 1-acyl-sn-glycerol-3-phosphate acyltransferase converts LPA into phosphatidic acid (PA or 1,2-diacyl-sn-glycerol 3-phosphate) by esterifying an acyl-group to the sn-2 position of the glycerol backbone. PA is then transferred to the inner mitochondrial membrane to continue cardiolipin synthesis. Fourth, magnesium-dependent phosphatidate cytidylyltransferase catalyzes the conversion of PA into CDP-diacylglycerol. Fifth, CDP-diacylglycerol--glycerol-3-phosphate 3-phosphatidyltransferase synthesizes phosphatidylglycerophosphate (PGP). Sixth, phosphatidylglycerophosphatase and protein-tyrosine phosphatase dephosphorylates PGP to form phosphatidylglycerol (PG). Last, cardiolipin synthase catalyzes the synthesis of cardiolipin by transferring a phosphatidyl group from a second CDP-diacylglycerol to PG. It requires a divalent metal cation cofactor.

References
PMID 15057822, PMID 22673903, PMID 15489334, PMID 15632090